Carbon fixation pathways in prokaryotes in Bacteroides vulgatus (strain ATCC 8482 / DSM 1447 / NCTC 11154)
Subsystem of Path2Models BMID000000140636, a genome-scale metabolic model of Bacteroides vulgatus (strain ATCC 8482 / DSM 1447 / NCTC 11154). It holds 23 reactions and 57 genes.
The model assigns no subsystems; reactions are grouped by the KEGG pathway of their KEGG reaction, so a group may be only a fragment of its pathway. Arrows are two-way because the pipeline did not curate directions.

1. isocitrate hydro-lyase (cis-aconitate-forming), EC 4.2.1.3
   H2O + cis-aconitate(3-) <-> isocitrate(3-)  (intracellular)
   Genes: BVU_RS09930 [BVU_1959]

2. Isocitrate:NADP+ oxidoreductase (decarboxylating), EC 1.1.1.42
   CO(2) + 2-oxoglutarate + NADPH <-> NADP(+) + isocitrate(3-)  (intracellular)
   Genes: icd [BVU_1960]

3. 5,10-methylenetetrahydrofolate:NADP+ oxidoreductase, EC 1.5.1.5
   (6R)-5,10-methylenetetrahydrofolate + NADP(+) <-> (6R)-5,10-methenyltetrahydrofolate + NADPH  (intracellular)
   Genes: folD [BVU_2215] or MetaCyc_GH96_2210_MONOMER

4. 5,10-Methenyltetrahydrofolate 5-hydrolase (decyclizing), EC 3.5.4.9, 6.3.4.3
   H2O + (6R)-5,10-methenyltetrahydrofolate <-> H(+) + 10-formyltetrahydrofolate(2-)  (intracellular)
   Genes: folD [BVU_2215] or MetaCyc_GH96_336_MONOMER or MetaCyc_GH96_2210_MONOMER

5. Formate:tetrahydrofolate ligase (ADP-forming), EC 3.5.4.9, 6.3.4.3
   ATP + formate + (6S)-5,6,7,8-tetrahydrofolate <-> 10-formyltetrahydrofolate(2-) + ADP + phosphate  (intracellular)
   Genes: BVU_RS15200 [BVU_3016] or purN [BVU_1052] or BVU_RS08605 [BVU_1693] or purH [BVU_1821] or purT [BVU_2768] or MetaCyc_GH96_3008_MONOMER

6. citrate hydro-lyase (cis-aconitate-forming), EC 4.2.1.3, 4.2.1.4
   H2O + cis-aconitate(3-) <-> citrate  (intracellular)
   Genes: BVU_RS09930 [BVU_1959] or MetaCyc_GH96_1956_MONOMER

7. acetyl-CoA:oxaloacetate C-acetyltransferase [(pro-S)-carboxymethyl-forming, ADP-phosphorylating], EC 2.3.3.8, 4.1.3.6
   CoA + citrate + ATP <-> acetyl-CoA(4-) + oxaloacetate + ADP + phosphate  (intracellular)
   Genes: BVU_RS09940 [BVU_1961]

8. Acetate:CoA ligase (AMP-forming), EC 6.2.1.1
   diphosphate(3-) + AMP + acetyl-CoA(4-) <-> CoA + acetate + ATP  (intracellular)
   Genes: BVU_RS02915 [BVU_0574] or MetaCyc_GH96_572_MONOMER

9. ATP:acetate phosphotransferase, EC 2.7.2.1, 2.7.2.15
   acetyl phosphate(2-) + ADP <-> acetate + ATP  (intracellular)
   Genes: BVU_RS02675 [BVU_0524] or MetaCyc_GH96_523_MONOMER

10. acetyl-CoA:phosphate acetyltransferase, EC 2.3.1.8
   CoA + acetyl phosphate(2-) <-> acetyl-CoA(4-) + phosphate  (intracellular)
   Genes: pta [BVU_0523] or MetaCyc_GH96_522_MONOMER

11. Acetyl-CoA:carbon-dioxide ligase (ADP-forming), EC 6.4.1.2
   H(+) + malonyl-CoA(5-) + ADP + phosphate <-> acetyl-CoA(4-) + ATP + bicarbonate  (intracellular)
   Genes: accC [BVU_1463] or accC [BVU_3104]

12. Pyruvate:carbon-dioxide ligase (ADP-forming), EC 6.4.1.1
   pyruvate + ATP + bicarbonate <-> H(+) + oxaloacetate + ADP + phosphate  (intracellular)
   Genes: BVU_RS10010 [BVU_1975] or BVU_RS10005 [BVU_1974] or BVU_RS10015 [BVU_1976] or BVU_RS12530 [BVU_2488] or MetaCyc_GH96_1460_MONOMER or MetaCyc_GH96_1972_MONOMER or MetaCyc_GH96_3096_MONOMER or MetaCyc_GH96_3338_MONOMER

13. (S)-malate:NAD+ oxidoreductase, EC 1.1.1.299, 1.1.1.37, 1.1.1.38
   H(+) + NADH(2-) + oxaloacetate <-> NAD(+) + (S)-malate  (intracellular)
   Genes: mdh [BVU_0256] or BVU_RS02370 [BVU_0462]

14. (S)-malate hydro-lyase (fumarate-forming), EC 4.2.1.2
   H2O + fumarate(2-) <-> (S)-malate  (intracellular)
   Genes: BVU_RS09420 [BVU_1859] or MetaCyc_GH96_3870_MONOMER

15. 5-methyltetrahydrofolate:NAD+ oxidoreductase, EC 1.5.1.20
   H(+) + NADH(2-) + (6R)-5,10-methylenetetrahydrofolate <-> 5-methyltetrahydrofolate(2-) + NAD(+)  (intracellular)
   Genes: metF [BVU_1830] or metF [BVU_3096] or MetaCyc_GH96_1827_MONOMER or MetaCyc_GH96_3088_MONOMER

16. phosphate:oxaloacetate carboxy-lyase (adding phosphate;phosphoenolpyruvate-forming), EC 4.1.1.31
   H(+) + oxaloacetate + phosphate <-> CO(2) + H2O + phosphoenolpyruvate  (intracellular)
   Genes: pckA [BVU_0976] or pckA [BVU_0983]

17. 2-oxoglutarate:ferredoxin oxidoreductase (decarboxylating), EC 1.2.7.3
   2 H(+) + CO(2) + 2 reduced ferredoxin + succinyl-CoA(5-) <-> CoA + 2 oxidized ferredoxin + 2-oxoglutarate  (intracellular)
   Genes: BVU_RS04960 [BVU_0978] or BVU_RS04965 [BVU_0979] or BVU_RS04995 [BVU_0985] or BVU_RS05000 [BVU_0986] or BVU_RS11625 [BVU_2310] or BVU_RS11630 [BVU_2311] or BVU_RS11635 [BVU_2313] or BVU_RS11640 [BVU_2314] or lpdA [BVU_1109]

18. pyruvate:ferredoxin 2-oxidoreductase (CoA-acetylating), EC 1.2.7.-, 1.2.7.1
   H(+) + CO(2) + reduced ferredoxin + acetyl-CoA(4-) <-> CoA + oxidized ferredoxin + pyruvate  (intracellular)
   Genes: lpdA [BVU_1109] or hypD [BVU_1421] or pflB [BVU_2880] or nifJ [BVU_3787]

19. ATP:pyruvate,phosphate phosphotransferase, EC 2.7.9.1
   pyruvate + ATP + phosphate <-> H(+) + diphosphate(3-) + AMP + phosphoenolpyruvate  (intracellular)
   Genes: ppdK [BVU_3358] or MetaCyc_GH96_3350_MONOMER

20. ATP:pyruvate,water phosphotransferase, EC 2.7.9.2
   H2O + pyruvate + ATP <-> 2 H(+) + AMP + phosphoenolpyruvate + phosphate  (intracellular)
   Genes: pyk [BVU_0876] or MetaCyc_GH96_250_MONOMER

21. (3S)-3-carboxy-3-hydroxypropanoyl-CoA glyoxylate-lyase (acetyl-CoA-forming), EC 4.1.3.24
   acetyl-CoA(4-) + glyoxylate <-> (S)-malyl-CoA  (intracellular)

22. (R)-Methylmalonyl-CoA CoA-carbonylmutase, EC 5.4.99.2
   succinyl-CoA(5-) <-> (R)-methylmalonyl-CoA(5-)  (intracellular)
   Genes: mutA [BVU_0309] or scpA [BVU_0310]

23. Succinate:(acceptor) oxidoreductase, EC 1.3.5.1, 1.3.99.1
   H(+) + succinate(2-) + FAD <-> H(+) + FADH2 + fumarate(2-)  (intracellular)
   Genes: BVU_RS06265 [BVU_1239] or BVU_RS06270 [BVU_1240] or BVU_RS06275 [BVU_1241]